A KEGG organism pathway
Organism: Actinoplanes ianthinogenes (Prokaryotes > Bacteria > Actinomycetota > Actinoplanes) (part 1 of 3)
Derived from the reference map by orthology, which does not show that the pathway is active here.

Reaction sequence 1:
1) beta-D-Glucose 6-phosphate <=> D-Glucono-1,5-lactone 6-phosphate. beta-D-Glucose 6-phosphate + NADP+ <=> D-Glucono-1,5-lactone 6-phosphate + NADPH + H+ (R02736, EC 1.1.1.363, 1.1.1.49). Catalysed by glucose-6-phosphate 1-dehydrogenase: zwf1 (Aiant_07240), zwf_1 (Aiant_08410), zwf_2 (Aiant_16870), zwf_3 (Aiant_62030). Alternatively: beta-D-Glucose 6-phosphate + NAD+ <=> D-Glucono-1,5-lactone 6-phosphate + NADH + H+ (R10907, EC 1.1.1.363). Catalysed by glucose-6-phosphate 1-dehydrogenase: zwf1, zwf_1, zwf_2, zwf_3.
2) D-Glucono-1,5-lactone 6-phosphate <=> 6-Phospho-D-gluconate. D-Glucono-1,5-lactone 6-phosphate + H2O <=> 6-Phospho-D-gluconate (R02035, EC 3.1.1.31). Catalysed by 6-phosphogluconolactonase: pgl (Aiant_62010); 6-phosphogluconolactonase: Aiant_54510.
3) 6-Phospho-D-gluconate <=> D-Ribulose 5-phosphate. 6-Phospho-D-gluconate + NADP+ <=> D-Ribulose 5-phosphate + CO2 + NADPH + H+ (R01528, EC 1.1.1.44). Catalysed by 6-phosphogluconate dehydrogenase: gnD (Aiant_42830), gnd (Aiant_74560). Alternatively: 6-Phospho-D-gluconate + NAD+ <=> D-Ribulose 5-phosphate + CO2 + NADH + H+ (R10221, EC 1.1.1.343). Catalysed by 6-phosphogluconate dehydrogenase: gnD, gnd.
4) D-Ribulose 5-phosphate <=> D-Xylulose 5-phosphate (R01529, EC 5.1.3.1). Catalysed by ribulose-phosphate 3-epimerase: rpe (Aiant_21410).
5) From the product of step 3: D-Ribulose 5-phosphate <=> D-Ribose 5-phosphate. D-Ribose 5-phosphate <=> D-Ribulose 5-phosphate (R01056, EC 5.3.1.6). Catalysed by ribose 5-phosphate isomerase A: Aiant_55400.
6) D-Ribose 5-phosphate + D-Xylulose 5-phosphate <=> Sedoheptulose 7-phosphate + D-Glyceraldehyde 3-phosphate. Sedoheptulose 7-phosphate + D-Glyceraldehyde 3-phosphate <=> D-Ribose 5-phosphate + D-Xylulose 5-phosphate (R01641, EC 2.2.1.1). Catalysed by transketolase: Aiant_41560, tktA (Aiant_62050).
7) Sedoheptulose 7-phosphate + D-Glyceraldehyde 3-phosphate <=> D-Erythrose 4-phosphate + D-Fructose 6-phosphate (R08575, EC 2.2.1.2). Catalysed by transaldolase: tal2 (Aiant_62040).
8) D-Erythrose 4-phosphate + D-Xylulose 5-phosphate <=> D-Fructose 6-phosphate + D-Glyceraldehyde 3-phosphate. D-Fructose 6-phosphate + D-Glyceraldehyde 3-phosphate <=> D-Erythrose 4-phosphate + D-Xylulose 5-phosphate (R01067, EC 2.2.1.1). Catalysed by transketolase: Aiant_41560, tktA.
9) D-Fructose 6-phosphate <=> alpha-D-Glucose 6-phosphate. alpha-D-Glucose 6-phosphate <=> D-Fructose 6-phosphate (R13199, EC 5.3.1.9). Catalysed by glucose-6-phosphate isomerase: pgi (Aiant_73080); glucose/mannose-6-phosphate isomerase: Aiant_52360.
10) alpha-D-Glucose 6-phosphate <=> beta-D-Glucose 6-phosphate (R02739, EC 5.3.1.9). Catalysed by glucose-6-phosphate isomerase: pgi; glucose/mannose-6-phosphate isomerase: Aiant_52360.

Reaction sequence 2:
1) Nitrate <=> Nitrite. Nitrite + Acceptor + H2O <=> Nitrate + Reduced acceptor (R00798, EC 1.7.99.-). Catalysed by nitrate reductase / nitrite oxidoreductase, alpha subunit: Aiant_73280; nitrate reductase / nitrite oxidoreductase, beta subunit: Aiant_73290; assimilatory nitrate reductase catalytic subunit: nasA_2 (Aiant_71540); nitrate reductase gamma subunit: Aiant_73310.
2) Nitrite <=> Ammonia. Ammonia + 3 NAD+ + 2 H2O <=> Nitrite + 3 NADH + 3 H+ (R00787, EC 1.7.1.4). Catalysed by nitrite reductase [NAD(P)H] small subunit: Aiant_71560; nitrite reductase [NAD(P)H] large subunit: nasD_1 (Aiant_09050), nasD_2 (Aiant_71550). Alternatively: Ammonia + 3 NADP+ + 2 H2O <=> Nitrite + 3 NADPH + 3 H+ (R00789, EC 1.7.1.4). Catalysed by nitrite reductase [NAD(P)H] small subunit: Aiant_71560; nitrite reductase [NAD(P)H] large subunit: nasD_1, nasD_2.

Reaction sequence 3:
1) Acetyl-CoA <=> Acetyl phosphate. Acetyl-CoA + Orthophosphate <=> CoA + Acetyl phosphate (R00230, EC 2.3.1.8). Catalysed by phosphate acetyltransferase: pta (Aiant_33850).
2) Acetyl phosphate <=> Acetate. ATP + Acetate <=> ADP + Acetyl phosphate (R00315, EC 2.7.2.1). Catalysed by acetate kinase: ackA (Aiant_33840).

Reaction sequence 4:
1) Phosphoenolpyruvate + CO2 <=> Oxaloacetate. Orthophosphate + Oxaloacetate <=> H2O + Phosphoenolpyruvate + CO2 (R00345, EC 4.1.1.31). Catalysed by phosphoenolpyruvate carboxylase: ppc (Aiant_50880).
2) Oxaloacetate <=> (S)-Malate. (S)-Malate + NAD+ <=> Oxaloacetate + NADH + H+ (R00342, EC 1.1.1.37). Catalysed by malate dehydrogenase: mdh (Aiant_69560).

Reaction sequence 5 (genes listed for only part of it):
1) Acetyl-CoA <=> Pyruvate. 2 Reduced ferredoxin + Acetyl-CoA + CO2 + 2 H+ <=> 2 Oxidized ferredoxin + Pyruvate + CoA (R01196, EC 1.2.7.11). Catalysed by 2-oxoglutarate/2-oxoacid ferredoxin oxidoreductase subunit alpha: Aiant_37100; 2-oxoglutarate/2-oxoacid ferredoxin oxidoreductase subunit beta: Aiant_37110.
2) Pyruvate <=> Phosphoenolpyruvate. ATP + Pyruvate + Orthophosphate <=> AMP + Phosphoenolpyruvate + Diphosphate (R00206, EC 2.7.9.1). Catalysed by pyruvate, orthophosphate dikinase: Aiant_72010.
3) Phosphoenolpyruvate <=> Oxaloacetate. Reaction R00345 (ppc), as in step 1 of reaction sequence 4.
4) Oxaloacetate <=> (S)-Malate. Reaction R00342 (mdh), as in step 2 of reaction sequence 4.
5) (S)-Malate <=> Fumarate. (S)-Malate <=> Fumarate + H2O (R01082, EC 4.2.1.2). Catalysed by fumarate hydratase, class I: Aiant_38790; fumarate hydratase, class II: fumC (Aiant_38760).
6) Fumarate <=> Succinate. Quinone + Succinate <=> Hydroquinone + Fumarate (R02164, EC 1.3.5.1). Catalysed by succinate dehydrogenase flavoprotein subunit: sdhA_1 (Aiant_34980), sdhA_2 (Aiant_60550); succinate dehydrogenase iron-sulfur subunit: Aiant_34990, sdhB (Aiant_60540); succinate dehydrogenase cytochrome b subunit: Aiant_60560.
7) Succinate <=> Succinyl-CoA. ATP + Succinate + CoA <=> ADP + Orthophosphate + Succinyl-CoA (R00405, EC 6.2.1.5). Catalysed by succinyl-CoA synthetase alpha subunit: Aiant_50570; succinyl-CoA synthetase beta subunit: sucC1 (Aiant_50560).
8) Succinyl-CoA <=> 2-Oxoglutarate. 2 Reduced ferredoxin + Succinyl-CoA + CO2 + 2 H+ <=> 2 Oxidized ferredoxin + 2-Oxoglutarate + CoA (R01197, EC 1.2.7.11, 1.2.7.3). Catalysed by 2-oxoglutarate/2-oxoacid ferredoxin oxidoreductase subunit alpha: Aiant_37100; 2-oxoglutarate/2-oxoacid ferredoxin oxidoreductase subunit beta: Aiant_37110.
9) 2-Oxoglutarate <=> Isocitrate. Isocitrate + NADP+ <=> 2-Oxoglutarate + CO2 + NADPH + H+ (R00267, EC 1.1.1.42). Catalysed by isocitrate dehydrogenase: icd1 (Aiant_50620).
10) Isocitrate <=> cis-Aconitate. Isocitrate <=> cis-Aconitate + H2O (R01900, EC 4.2.1.3). Catalysed by aconitate hydratase A / 2-methylisocitrate dehydratase: Aiant_62430.
11) cis-Aconitate <=> Citrate. Citrate <=> cis-Aconitate + H2O (R01325, EC 4.2.1.3). Catalysed by aconitate hydratase A / 2-methylisocitrate dehydratase: Aiant_62430.
12) Citrate <=> (3S)-Citryl-CoA. Reaction R01322. No gene is listed for this step.
13) (3S)-Citryl-CoA <=> Oxaloacetate + Acetyl-CoA. Reaction R00354. No gene is listed for this step.

Reaction sequence 6 (genes listed for only part of it):
1) CO2 + D-Ribulose 1,5-bisphosphate <=> 3-Phospho-D-glycerate. Reaction R00024. No gene is listed for this step.
2) 3-Phospho-D-glycerate <=> 3-Phospho-D-glyceroyl phosphate. ATP + 3-Phospho-D-glycerate <=> ADP + 3-Phospho-D-glyceroyl phosphate (R01512, EC 2.7.2.3). Catalysed by phosphoglycerate kinase: pgk (Aiant_61960).
3) 3-Phospho-D-glyceroyl phosphate <=> D-Glyceraldehyde 3-phosphate. D-Glyceraldehyde 3-phosphate + Orthophosphate + NAD+ <=> 3-Phospho-D-glyceroyl phosphate + NADH + H+ (R01061, EC 1.2.1.12). Catalysed by glyceraldehyde 3-phosphate dehydrogenase (phosphorylating): Aiant_11770, Aiant_57950, gapA (Aiant_61950).
4) D-Glyceraldehyde 3-phosphate <=> Glycerone phosphate (R01015, EC 5.3.1.1). Catalysed by triosephosphate isomerase (TIM): tpiA (Aiant_61970).
5) D-Glyceraldehyde 3-phosphate + Glycerone phosphate <=> D-Fructose 1,6-bisphosphate. D-Fructose 1,6-bisphosphate <=> Glycerone phosphate + D-Glyceraldehyde 3-phosphate (R01068, EC 4.1.2.13). Catalysed by fructose-bisphosphate aldolase, class II: fba (Aiant_43940), Aiant_83470.
6) D-Fructose 1,6-bisphosphate <=> D-Fructose 6-phosphate. D-Fructose 1,6-bisphosphate + H2O <=> D-Fructose 6-phosphate + Orthophosphate (R00762, EC 3.1.3.11). Catalysed by fructose-1,6-bisphosphatase II: glpX (Aiant_35560).
7) D-Fructose 6-phosphate + D-Glyceraldehyde 3-phosphate <=> D-Erythrose 4-phosphate + D-Xylulose 5-phosphate. Reaction R01067 (Aiant_41560, tktA), as in step 8 of reaction sequence 1.
8) D-Erythrose 4-phosphate + Glycerone phosphate <=> Sedoheptulose 1,7-bisphosphate. Sedoheptulose 1,7-bisphosphate <=> Glycerone phosphate + D-Erythrose 4-phosphate (R01829, EC 4.1.2.13). Catalysed by fructose-bisphosphate aldolase, class II: fba, Aiant_83470.
9) From the product of step 7: D-Erythrose 4-phosphate + D-Fructose 6-phosphate <=> Sedoheptulose 7-phosphate + D-Glyceraldehyde 3-phosphate. Reaction R08575 (tal2), as in step 7 of reaction sequence 1.
10) From the product of step 8: Sedoheptulose 1,7-bisphosphate <=> Sedoheptulose 7-phosphate. Reaction R01845. No gene is listed for this step.
11) Sedoheptulose 7-phosphate + D-Glyceraldehyde 3-phosphate <=> D-Ribose 5-phosphate + D-Xylulose 5-phosphate. Reaction R01641 (Aiant_41560, tktA), as in step 6 of reaction sequence 1.
12) D-Ribose 5-phosphate <=> D-Ribulose 5-phosphate. Reaction R01056 (Aiant_55400), as in step 5 of reaction sequence 1.
13) From the product of step 11: D-Xylulose 5-phosphate <=> D-Ribulose 5-phosphate. Reaction R01529 (rpe), as in step 4 of reaction sequence 1.
14) D-Ribulose 5-phosphate <=> D-Ribulose 1,5-bisphosphate. Reaction R01523. No gene is listed for this step.

Reaction sequence 7:
1) 5-Amino-6-(1-D-ribitylamino)uracil <=> 5-Amino-5-(4-hydroxybenzyl)-6-(D-ribitylimino)-5,6-dihydrouracil. 5-Amino-6-(1-D-ribitylamino)uracil + L-Tyrosine + S-Adenosyl-L-methionine <=> 5-Amino-5-(4-hydroxybenzyl)-6-(D-ribitylimino)-5,6-dihydrouracil + Iminoglycine + L-Methionine + 5'-Deoxyadenosine (R12161, EC 2.5.1.147). Catalysed by FO synthase: fbiC (Aiant_52230).
2) 5-Amino-5-(4-hydroxybenzyl)-6-(D-ribitylimino)-5,6-dihydrouracil <=> 7,8-Didemethyl-8-hydroxy-5-deazariboflavin. 5-Amino-5-(4-hydroxybenzyl)-6-(D-ribitylimino)-5,6-dihydrouracil + S-Adenosyl-L-methionine <=> 7,8-Didemethyl-8-hydroxy-5-deazariboflavin + Ammonia + L-Methionine + 5'-Deoxyadenosine (R12162, EC 4.3.1.32). Catalysed by FO synthase: fbiC.
3) New starting compound: (2S)-2-Phospholactate <=> (2S)-Lactyl-2-diphospho-5'-guanosine. (2S)-2-Phospholactate + GTP <=> (2S)-Lactyl-2-diphospho-5'-guanosine + Diphosphate (R09397, EC 2.7.7.68). Catalysed by 2-phospho-L-lactate/phosphoenolpyruvate guanylyltransferase: cofC (Aiant_31780).
4) (2S)-Lactyl-2-diphospho-5'-guanosine + 7,8-Didemethyl-8-hydroxy-5-deazariboflavin <=> Coenzyme F420-0. 7,8-Didemethyl-8-hydroxy-5-deazariboflavin + (2S)-Lactyl-2-diphospho-5'-guanosine <=> Coenzyme F420-0 + GMP (R09398, EC 2.7.8.28). Catalysed by LPPG:FO 2-phospho-L-lactate transferase: cofD (Aiant_52210).
5) Coenzyme F420-0 <=> Coenzyme F420-1. Coenzyme F420-0 + GTP + L-Glutamate <=> Coenzyme F420-1 + GDP + Orthophosphate (R09399, EC 6.3.2.31). Catalysed by dehydro coenzyme F420 reductase / coenzyme F420-0:L-glutamate ligase / coenzyme F420-1:gamma-L-glutamate ligase: Aiant_52200.
6) Coenzyme F420-1 <=> Coenzyme F420. Coenzyme F420-1 + GTP + L-Glutamate <=> Coenzyme F420 + GDP + Orthophosphate (R09400, EC 6.3.2.34). Catalysed by dehydro coenzyme F420 reductase / coenzyme F420-0:L-glutamate ligase / coenzyme F420-1:gamma-L-glutamate ligase: Aiant_52200.

Reaction sequence 8 (genes listed for only part of it):
1) Phenylacetic acid <=> Phenylacetyl-CoA. Reaction R02539. No gene is listed for this step.
2) Phenylacetyl-CoA <=> 2-(1,2-Epoxy-1,2-dihydrophenyl)acetyl-CoA. Phenylacetyl-CoA + Oxygen + NADPH + H+ <=> 2-(1,2-Epoxy-1,2-dihydrophenyl)acetyl-CoA + H2O + NADP+ (R09838, EC 1.14.13.149). Catalysed by ring-1,2-phenylacetyl-CoA epoxidase subunit PaaA: paaA (Aiant_73980); ring-1,2-phenylacetyl-CoA epoxidase subunit PaaB: paaB (Aiant_73990); ring-1,2-phenylacetyl-CoA epoxidase subunit PaaC: paaC (Aiant_74000); ring-1,2-phenylacetyl-CoA epoxidase subunit PaaD: paaD (Aiant_74010); ring-1,2-phenylacetyl-CoA epoxidase subunit PaaE: paaE (Aiant_74020).
3) 2-(1,2-Epoxy-1,2-dihydrophenyl)acetyl-CoA <=> 2-Oxepin-2(3H)-ylideneacetyl-CoA (R09837, EC 5.3.3.18). Catalysed by 2-(1,2-epoxy-1,2-dihydrophenyl)acetyl-CoA isomerase: paaG_3 (Aiant_37040).
4) 2-Oxepin-2(3H)-ylideneacetyl-CoA <=> 3-Oxo-5,6-dehydrosuberyl-CoA semialdehyde. Reaction R09836. No gene is listed for this step.
5) 3-Oxo-5,6-dehydrosuberyl-CoA semialdehyde <=> 3-Oxo-5,6-dehydrosuberyl-CoA. Reaction R09820. No gene is listed for this step.
6) 3-Oxo-5,6-dehydrosuberyl-CoA <=> 5-Carboxy-2-pentenoyl-CoA. 3-Oxo-5,6-dehydrosuberyl-CoA + CoA <=> 5-Carboxy-2-pentenoyl-CoA + Acetyl-CoA (R09839, EC 2.3.1.223). Catalysed by 2-(1,2-epoxy-1,2-dihydrophenyl)acetyl-CoA isomerase: paaG_3.
7) 5-Carboxy-2-pentenoyl-CoA <=> (3S)-3-Hydroxyadipyl-CoA. 5-Carboxy-2-pentenoyl-CoA + H2O <=> (3S)-3-Hydroxyadipyl-CoA (R06942, EC 4.2.1.17). Catalysed by enoyl-CoA hydratase: Aiant_32380; 3-hydroxyacyl-CoA dehydrogenase / enoyl-CoA hydratase / 3-hydroxybutyryl-CoA epimerase: Aiant_70960.
8) (3S)-3-Hydroxyadipyl-CoA <=> 3-Oxoadipyl-CoA. (3S)-3-Hydroxyadipyl-CoA + NAD+ <=> 3-Oxoadipyl-CoA + NADH + H+ (R06941, EC 1.1.1.157, 1.1.1.35). Catalysed by 3-hydroxybutyryl-CoA dehydrogenase: Aiant_32740; 3-hydroxyacyl-CoA dehydrogenase / enoyl-CoA hydratase / 3-hydroxybutyryl-CoA epimerase: Aiant_70960.
9) 3-Oxoadipyl-CoA <=> Succinyl-CoA. Succinyl-CoA + Acetyl-CoA <=> CoA + 3-Oxoadipyl-CoA (R00829, EC 2.3.1.16). Catalysed by acetyl-CoA acyltransferase: atoB_2 (Aiant_18440), Aiant_18700, fadA_1 (Aiant_29080), fadA_3 (Aiant_87100).

Reaction sequence 9 (genes listed for only part of it):
1) trans-Cinnamate <=> cis-3-(3-Carboxyethenyl)-3,5-cyclohexadiene-1,2-diol. trans-Cinnamate + Oxygen + NADH + H+ <=> cis-3-(3-Carboxyethenyl)-3,5-cyclohexadiene-1,2-diol + NAD+ (R06783, EC 1.14.12.19). Catalysed by 3-phenylpropionate/trans-cinnamate dioxygenase ferredoxin reductase component: Aiant_04320; 3-phenylpropionate/trans-cinnamate dioxygenase ferredoxin component: Aiant_62130.
2) cis-3-(3-Carboxyethenyl)-3,5-cyclohexadiene-1,2-diol <=> trans-2,3-Dihydroxycinnamate. Reaction R06785. No gene is listed for this step.
3) From the substrate of step 1: trans-Cinnamate => trans-3-Hydroxycinnamate. Reaction R06781. No gene is listed for this step.
4) trans-3-Hydroxycinnamate <=> trans-2,3-Dihydroxycinnamate. trans-3-Hydroxycinnamate + Oxygen + NADH + H+ <=> trans-2,3-Dihydroxycinnamate + H2O + NAD+ (R06787, EC 1.14.13.127). Catalysed by 3-(3-hydroxy-phenyl)propionate hydroxylase: mhpA_2 (Aiant_07560).
5) trans-2,3-Dihydroxycinnamate <=> 2-Hydroxy-6-ketononatrienedioate. Reaction R06788. No gene is listed for this step.
6) 2-Hydroxy-6-ketononatrienedioate <=> 2-Hydroxy-2,4-pentadienoate. Reaction R06789. No gene is listed for this step.
7) 2-Hydroxy-2,4-pentadienoate <=> 4-Hydroxy-2-oxopentanoate. 2-Hydroxy-2,4-pentadienoate + H2O <=> 4-Hydroxy-2-oxopentanoate (R02601, EC 4.2.1.80). Catalysed by 2-keto-4-pentenoate hydratase: Aiant_18960.
8) 4-Hydroxy-2-oxopentanoate <=> Acetaldehyde. Acetaldehyde + Pyruvate <=> 4-Hydroxy-2-oxopentanoate (R00750, EC 4.1.3.39). Catalysed by 4-hydroxy 2-oxovalerate aldolase: Aiant_18940.
9) Acetaldehyde <=> Acetyl-CoA. Acetaldehyde + CoA + NAD+ <=> Acetyl-CoA + NADH + H+ (R00228, EC 1.2.1.10). Catalysed by acetaldehyde dehydrogenase / alcohol dehydrogenase: adhE (Aiant_89660); acetaldehyde dehydrogenase: Aiant_18950.

Reaction sequence 10 (genes listed for only part of it):
1) Sulfate <=> Adenylyl sulfate. ATP + Sulfate <=> Diphosphate + Adenylyl sulfate (R00529, EC 2.7.7.4). Catalysed by sulfate adenylyltransferase subunit 1: Aiant_36400; sulfate adenylyltransferase subunit 2: Aiant_36410; sulfate adenylyltransferase: sopT (Aiant_50810).
2) Adenylyl sulfate <=> 3'-Phosphoadenylyl sulfate. Reaction R00509. No gene is listed for this step.
3) 3'-Phosphoadenylyl sulfate <=> Sulfite. Thioredoxin + 3'-Phosphoadenylyl sulfate <=> Thioredoxin disulfide + Sulfite + Adenosine 3',5'-bisphosphate (R02021, EC 1.8.4.8). Catalysed by phosphoadenosine phosphosulfate reductase: cysH (Aiant_33980).
4) Sulfite <=> Hydrogen sulfide. Hydrogen sulfide + 3 NADP+ + 3 H2O <=> Sulfite + 3 NADPH + 3 H+ (R00858, EC 1.8.1.2). Catalysed by sulfite reductase (NADPH) flavoprotein alpha-component: Aiant_40890. Alternatively: Hydrogen sulfide + 6 Oxidized ferredoxin + 3 H2O <=> Sulfite + 6 Reduced ferredoxin + 6 H+ (R00859, EC 1.8.7.1). Catalysed by sulfite reductase (ferredoxin): nirA (Aiant_34000).

Reaction sequence 11 (genes listed for only part of it):
1) D-Gluconic acid <=> 2-Dehydro-3-deoxy-D-gluconate. Reaction R01538. No gene is listed for this step.
2) 2-Dehydro-3-deoxy-D-gluconate <=> 2-Dehydro-3-deoxy-6-phospho-D-gluconate. ATP + 2-Dehydro-3-deoxy-D-gluconate <=> ADP + 2-Dehydro-3-deoxy-6-phospho-D-gluconate (R01541, EC 2.7.1.45). Catalysed by 2-dehydro-3-deoxygluconokinase: Aiant_26440.
3) 2-Dehydro-3-deoxy-6-phospho-D-gluconate <=> D-Glyceraldehyde 3-phosphate + Pyruvate (R05605, EC 4.1.2.14). Catalysed by 2-dehydro-3-deoxyphosphogluconate aldolase / (4S)-4-hydroxy-2-oxoglutarate aldolase: Aiant_26450.
4) D-Glyceraldehyde 3-phosphate <=> 3-Phospho-D-glyceroyl phosphate. Reaction R01061 (Aiant_11770, Aiant_57950, gapA), as in step 3 of reaction sequence 6.
5) 3-Phospho-D-glyceroyl phosphate <=> 3-Phospho-D-glycerate. Reaction R01512 (pgk), as in step 2 of reaction sequence 6.

Further reactions:
  Acetyl-CoA <=> Malonyl-CoA. ATP + Acetyl-CoA + HCO3- <=> ADP + Orthophosphate + Malonyl-CoA (R00742, EC 6.4.1.2). Catalysed by acetyl-CoA carboxylase, biotin carboxylase subunit: Aiant_43090, accC (Aiant_86660); acetyl-CoA carboxylase biotin carboxyl carrier protein: Aiant_34040, Aiant_86650; acetyl-CoA/propionyl-CoA/long-chain acyl-CoA carboxylase, biotin carboxylase, biotin carboxyl carrier protein: Aiant_35810; acetyl-CoA/propionyl-CoA carboxylase carboxyl transferase subunit: Aiant_57650.
  3-Hydroxypropionyl-CoA <=> Propenoyl-CoA. 3-Hydroxypropionyl-CoA <=> Propenoyl-CoA + H2O (R03045, EC 4.2.1.17). Catalysed by enoyl-CoA hydratase: Aiant_32380; 3-hydroxyacyl-CoA dehydrogenase / enoyl-CoA hydratase / 3-hydroxybutyryl-CoA epimerase: Aiant_70960.
  Propanoyl-CoA <=> (S)-Methylmalonyl-CoA. ATP + Propanoyl-CoA + HCO3- <=> ADP + Orthophosphate + (S)-Methylmalonyl-CoA (R01859, EC 6.4.1.3). Catalysed by acetyl-CoA/propionyl-CoA/long-chain acyl-CoA carboxylase, biotin carboxylase, biotin carboxyl carrier protein: Aiant_35810; acetyl-CoA/propionyl-CoA carboxylase carboxyl transferase subunit: Aiant_57650; propionyl-CoA/long-chain acyl-CoA carboxylase carboxyl transferase subunit: Aiant_35710.
  (S)-Methylmalonyl-CoA <=> (R)-Methylmalonyl-CoA. (R)-Methylmalonyl-CoA <=> (S)-Methylmalonyl-CoA (R02765, EC 5.1.99.1). Catalysed by methylmalonyl-CoA/ethylmalonyl-CoA epimerase: mce (Aiant_32590).
  (R)-Methylmalonyl-CoA <=> Succinyl-CoA (R00833, EC 5.4.99.2). Catalysed by methylmalonyl-CoA mutase, N-terminal domain: Aiant_35930.
  Crotonoyl-CoA <=> (S)-3-Hydroxybutanoyl-CoA. (S)-3-Hydroxybutanoyl-CoA <=> Crotonoyl-CoA + H2O (R03026, EC 4.2.1.17). Catalysed by enoyl-CoA hydratase: Aiant_32380; 3-hydroxyacyl-CoA dehydrogenase / enoyl-CoA hydratase / 3-hydroxybutyryl-CoA epimerase: Aiant_70960.
  (S)-3-Hydroxybutanoyl-CoA <=> Acetoacetyl-CoA. (S)-3-Hydroxybutanoyl-CoA + NAD+ <=> Acetoacetyl-CoA + NADH + H+ (R01975, EC 1.1.1.35). Catalysed by 3-hydroxyacyl-CoA dehydrogenase / enoyl-CoA hydratase / 3-hydroxybutyryl-CoA epimerase: Aiant_70960.
  Acetoacetyl-CoA <=> Acetyl-CoA. 2 Acetyl-CoA <=> CoA + Acetoacetyl-CoA (R00238, EC 2.3.1.16, 2.3.1.9). Catalysed by acetyl-CoA C-acetyltransferase: atoB_1 (Aiant_13470), Aiant_16950, atoB_3 (Aiant_18680), Aiant_32580, atoB_4 (Aiant_51120), Aiant_70970, atoB_5 (Aiant_81110); acetyl-CoA acyltransferase: atoB_2, Aiant_18700, fadA_1, fadA_3.
  2-Hydroxymuconate <=> gamma-Oxalocrotonate (R03966, EC 5.3.2.6). Catalysed by 4-oxalocrotonate tautomerase: Aiant_78370.
  2-Hydroxy-5-methyl-cis,cis-muconate <=> 2-Oxo-5-methyl-cis-muconate (R05389, EC 5.3.2.6). Catalysed by 4-oxalocrotonate tautomerase: Aiant_78370.
  (2S)-Ethylmalonyl-CoA <=> (2R)-Ethylmalonyl-CoA (R09979, EC 5.1.99.1). Catalysed by methylmalonyl-CoA/ethylmalonyl-CoA epimerase: mce.
  Oxaloacetate + Acetyl-CoA <=> Citrate. Citrate + CoA <=> Acetyl-CoA + H2O + Oxaloacetate (R00351, EC 2.3.3.1). Catalysed by citrate synthase: gltA (Aiant_10910), Aiant_46350, Aiant_68220, Aiant_71390, Aiant_71400.
  Isocitrate <=> Oxalosuccinate. Isocitrate + NADP+ <=> Oxalosuccinate + NADPH + H+ (R01899, EC 1.1.1.42). Catalysed by isocitrate dehydrogenase: icd1.
  Oxalosuccinate <=> 2-Oxoglutarate. Oxalosuccinate <=> 2-Oxoglutarate + CO2 (R00268, EC 1.1.1.42). Catalysed by isocitrate dehydrogenase: icd1.
  2-Oxoglutarate <=> L-Glutamate. L-Glutamate + NADP+ + H2O <=> 2-Oxoglutarate + Ammonia + NADPH + H+ (R00248, EC 1.4.1.13). Catalysed by glutamate synthase (NADPH) large chain: Aiant_61470; glutamate synthase (NADPH) small chain: gltD (Aiant_61480).
  L-Glutamate <=> L-threo-3-Methylaspartate. L-threo-3-Methylaspartate <=> L-Glutamate (R00262, EC 5.4.99.1). Catalysed by methylaspartate mutase sigma subunit: Aiant_25730; methylaspartate mutase epsilon subunit: Aiant_25720.
  5-Aminopentanoate <=> 5-Oxopentanoate. 5-Aminopentanoate + 2-Oxoglutarate <=> 5-Oxopentanoate + L-Glutamate (R02274, EC 2.6.1.48). Catalysed by 4-aminobutyrate aminotransferase / (S)-3-amino-2-methylpropionate transaminase / 5-aminovalerate transaminase: Aiant_70630, gabT (Aiant_88180).
  5-Oxopentanoate <=> Glutarate. 5-Oxopentanoate + NAD+ + H2O <=> Glutarate + NADH + H+ (R02401, EC 1.2.1.20). Catalysed by succinate-semialdehyde dehydrogenase / glutarate-semialdehyde dehydrogenase: Aiant_03480, Aiant_71790, Aiant_88190.
  (S)-2-Hydroxyglutarate <=> 2-Oxoglutarate. (S)-2-Hydroxyglutarate + Quinone <=> 2-Oxoglutarate + Hydroquinone (R12217, EC 1.1.5.13). Catalysed by (S)-2-hydroxyglutarate dehydrogenase: Aiant_09430.
  Glutaryl-CoA <=> Crotonoyl-CoA. Glutaryl-CoA + Electron-transferring flavoprotein <=> Crotonoyl-CoA + Reduced electron-transferring flavoprotein + CO2 (R02488, EC 1.3.8.6). Catalysed by glutaryl-CoA dehydrogenase: Aiant_27790.
  Glycine <=> L-Serine. 5,10-Methylenetetrahydrofolate + Glycine + H2O <=> Tetrahydrofolate + L-Serine (R00945, EC 2.1.2.1). Catalysed by glycine hydroxymethyltransferase: glyA_1 (Aiant_32910), glyA_2 (Aiant_47170).
  D-Glycerate <=> 2-Phospho-D-glycerate. D-Glycerate + ATP <=> 2-Phospho-D-glycerate + ADP (R08572, EC 2.7.1.165). Catalysed by glycerate 2-kinase: Aiant_58960.
  2-Phospho-D-glycerate <=> Phosphoenolpyruvate. 2-Phospho-D-glycerate <=> Phosphoenolpyruvate + H2O (R00658, EC 4.2.1.11). Catalysed by enolase 1/2/3: eno2 (Aiant_05570), eno1 (Aiant_50960).
  p-Tolualdehyde <=> Toluate. p-Tolualdehyde + NADP+ + H2O <=> Toluate + NADPH + H+ (R05289, EC 1.2.1.28). Catalysed by benzaldehyde dehydrogenase (NAD): Aiant_13260.
  2-Methylbenzaldehyde <=> o-Toluate. 2-Methylbenzaldehyde + NADP+ + H2O <=> o-Toluate + NADPH + H+ (R05663, EC 1.2.1.28). Catalysed by benzaldehyde dehydrogenase (NAD): Aiant_13260.
  3-Methylbenzaldehyde <=> m-Methylbenzoate. 3-Methylbenzaldehyde + NADP+ + H2O <=> m-Methylbenzoate + NADPH + H+ (R05664, EC 1.2.1.28). Catalysed by benzaldehyde dehydrogenase (NAD): Aiant_13260.
  6-Hydroxypseudooxynicotine <=> 2,6-Dihydroxypseudooxynicotine. 6-Hydroxypseudooxynicotine + Acceptor + H2O <=> 2,6-Dihydroxypseudooxynicotine + Reduced acceptor (R07514, EC 1.5.99.14). Catalysed by 6-hydroxypseudooxynicotine dehydrogenase subunit alpha: cutM (Aiant_73530).
  Acetate <=> Acetyl-CoA. ATP + Acetate + CoA <=> AMP + Diphosphate + Acetyl-CoA (R00235, EC 6.2.1.1). Catalysed by acetyl-CoA synthetase: acs (Aiant_28460), acsA (Aiant_45560).
  10-Formyltetrahydrofolate <=> 5,10-Methenyltetrahydrofolate. 5,10-Methenyltetrahydrofolate + H2O <=> 10-Formyltetrahydrofolate + H+ (R01655, EC 3.5.4.9). Catalysed by methylenetetrahydrofolate dehydrogenase (NADP+) / methenyltetrahydrofolate cyclohydrolase: folD (Aiant_29180).
  5,10-Methenyltetrahydrofolate <=> 5,10-Methylenetetrahydrofolate. 5,10-Methylenetetrahydrofolate + NADP+ <=> 5,10-Methenyltetrahydrofolate + NADPH (R01220, EC 1.5.1.5). Catalysed by methylenetetrahydrofolate dehydrogenase (NADP+) / methenyltetrahydrofolate cyclohydrolase: folD.
  5,10-Methylenetetrahydrofolate <=> 5-Methyltetrahydrofolate. 5-Methyltetrahydrofolate + NAD+ <=> 5,10-Methylenetetrahydrofolate + NADH + H+ (R07168, EC 1.5.1.54). Catalysed by methylenetetrahydrofolate reductase (NADH): Aiant_60420.
  Maleamate <=> Maleic acid. Maleic acid + Ammonia <=> Maleamate + H2O (R03540, EC 3.5.1.107). Catalysed by maleamate amidohydrolase: Aiant_14710.
  Maleic acid <=> Fumarate (R01087, EC 5.2.1.1). Catalysed by maleate isomerase: Aiant_14550.
  (2R)-O-Phospho-3-sulfolactate <=> (2R)-3-Sulfolactate. (2R)-O-Phospho-3-sulfolactate + H2O <=> (2R)-3-Sulfolactate + Orthophosphate (R05789, EC 3.1.3.71). Catalysed by 2-phosphosulfolactate phosphatase: Aiant_21950, comB (Aiant_77420).
  (2R)-3-Sulfolactate <=> 3-Sulfopyruvate. (2R)-3-Sulfolactate + NAD+ <=> 3-Sulfopyruvate + NADH + H+ (R07136, EC 1.1.1.37). Catalysed by malate dehydrogenase: mdh.
  L-Aspartate <=> 4-Phospho-L-aspartate. ATP + L-Aspartate <=> ADP + 4-Phospho-L-aspartate (R00480, EC 2.7.2.4). Catalysed by aspartate kinase: Aiant_39890.
  4-Phospho-L-aspartate <=> L-Aspartate 4-semialdehyde. L-Aspartate 4-semialdehyde + Orthophosphate + NADP+ <=> 4-Phospho-L-aspartate + NADPH + H+ (R02291, EC 1.2.1.11). Catalysed by aspartate-semialdehyde dehydrogenase: asd_1 (Aiant_39880), asd_2 (Aiant_58000).
  L-Ribulose 5-phosphate <=> D-Xylulose 5-phosphate (R05850, EC 5.1.3.4). Catalysed by L-ribulose-5-phosphate 4-epimerase: araD (Aiant_12830).
  D-Galacturonate <=> D-Tagaturonate (R01983, EC 5.3.1.12). Catalysed by glucuronate isomerase: uxaC (Aiant_11900).

The pathway described above: Microbial metabolism in diverse environments - Actinoplanes ianthinogenes
KEGG pathway aih01120
Class: Pathway map
